One subsystem of 1395125.3 (emmamglass/ProbioticsAndWomensHealth), a genome-scale metabolic model of Segatella salivae F0493: 71 reactions and 65 genes.
The model file names no subsystems; reactions are grouped by the subsystem or pathway that their identifiers have in BiGG, VMH, KEGG or MetaCyc, so a group may be only a fragment of its pathway.
The model names genes by KEGG entries, such as otk:C6570_08810. These are probably homologs, not this organism's own genes.

reaction | equation | compartment | EC | gene rule | PMID
3.6.4.9-RXN | H2O + ATP -> ADP + Phosphate + H+ | cytosol | 3.6.1.15, 3.6.1.3, 3.6.1.5 | otk:C6570_08810 or smu:SMU_426 or cfm:BJL90_02685 or poc:NCTC13071_00289 or tmt:Tmath_1643 | -
Sulfate Adenylyltransferase | APS + PPi -> Sulfate + ATP | cytosol | 2.7.7.4 | brj:BKD03_09870 or aar:Acear_2132 or geo:Geob_1441 or rpc:RPC_4017 or swp:swp_1589 or trb:HB776_07385 or pvs:A1sIA79_06410 or bbt:BBta_6984 | -
Adenylylsulfate Kinase | ATP + APS <-> 3-phosphoadenylylsulfate + ADP + H+ | cytosol | 2.7.1.25 | brj:BKD03_09870 or aar:Acear_2132 or geo:Geob_1441 or rpc:RPC_4017 or trb:HB776_07385 or pvs:A1sIA79_06410 or bbt:BBta_6984 | -
Adenylate Cyclase, Nucleus | ATP -> PPi + H+ + cAMP | cytosol | 4.6.1.1 | rhl:LPU83_pLPU83d0820 or gai:IMCC3135_31570 or marb:CJ263_19585 or poc:NCTC13071_02569 or oxy:HCG48_15465 or rsi:Runsl_2787 or bof:FQV39_14950 | -
Adenosine 3',5'-Phosphate 5'-Nucleotidohydrolase, Nucleus | cAMP + H2O -> AMP + H+ | cytosol | 3.1.4.17, 3.1.4.53 | nvn:NVIE_028520 or abae:CL176_08555 or aui:APT62_08910 | -
Guanylate Cyclase, Nucleus | GTP -> cGMP + PPi + H+ | cytosol | 4.6.1.1, 4.6.1.2 | rhl:LPU83_pLPU83d0820 or gai:IMCC3135_31570 or marb:CJ263_19585 or poc:NCTC13071_02569 or oxy:HCG48_15465 or rsi:Runsl_2787 or bof:FQV39_14950 | -
2'-Deoxyinosine-5'-triphosphate pyrophosphohydrolase | dITP + H2O -> dIMP + PPi + 2 H+ | cytosol | 3.6.1.-, 3.6.1.19 | bfr:BF1048 or poc:NCTC13071_00775 | -
XTP pyrophosphohydrolase | XTP + H2O -> XMP + PPi + 2 H+ | cytosol | 3.6.1.-, 3.6.1.19, 3.6.1.66 | bfr:BF1048 or poc:NCTC13071_00775 | -
IMP dehydrogenase | H2O + NAD + IMP <-> NADH + H+ + XMP | cytosol | 1.1.1.205 | bpsp:AH67_02920 or poc:NCTC13071_00691 | -
Xanthosine 5'-Phosphate Phosphohydrolase | H2O + XMP -> Xanthosine + Phosphate | cytosol | 3.1.3.5 | poc:NCTC13071_00159 or fpla:A4U99_16375 or lan:Lacal_2144 or poc:NCTC13071_02344 or dun:FDZ78_08885 | -
Gmp Synthetase | ATP + NH3 + XMP -> PPi + AMP + 3 H+ + GMP | cytosol | 6.3.4.1, 6.3.5.2 | poc:NCTC13071_01941 | -
5'-AMP nucleotidase | H2O + GMP <-> Guanosine + Phosphate | cytosol | 3.1.3.5 | poc:NCTC13071_00159 or fpla:A4U99_16375 or lan:Lacal_2144 or poc:NCTC13071_02344 or dun:FDZ78_08885 | -
ATP:guanosine 5'-phosphotransferase | ATP + Guanosine <-> ADP + H+ + GMP | cytosol | 2.7.1.73 | mfc:BRM9_1693 | -
Guanylate Kinase | ATP + H+ + GMP <-> ADP + GDP | cytosol | 2.7.4.8 | poc:NCTC13071_00805 | -
GMP synthase | H2O + ATP + L-Glutamine + XMP -> PPi + AMP + L-Glutamate + 3 H+ + GMP | cytosol | 6.3.5.2 | poc:NCTC13071_01941 | -
GTP diphosphohydrolase (diphosphate-forming) | H2O + GTP -> GMP + PPi + 2 H+ | cytosol | 3.6.1.19, 3.6.1.8 | bfr:BF1048 or poc:NCTC13071_00775 | -
Inosine 5'-triphosphate pyrophosphohydrolase | ITP + H2O -> IMP + PPi + 2 H+ | cytosol | 3.6.1.-, 3.6.1.19, 3.6.1.8 | bfr:BF1048 or poc:NCTC13071_00775 | -
5'-AMP nucleotidase | H2O + IMP <-> Inosine + Phosphate | cytosol | 3.1.3.5, 3.1.3.99 | poc:NCTC13071_00159 or fpla:A4U99_16375 or lan:Lacal_2144 or poc:NCTC13071_02344 or dun:FDZ78_08885 | -
Inosine Kinase | ATP + Inosine <-> ADP + H+ + IMP | cytosol | 2.7.1.73 | mfc:BRM9_1693 | -
ADENYLOSUCCINATE-SYNTHASE-RXN | GTP + L-Aspartate + IMP -> Phosphate + GDP + 2 H+ + Adenylosuccinate | cytosol | 6.3.4.4 | poc:NCTC13071_01665 | -
6-N-(1,2-dicarboxyethyl)AMP AMP-lyase | Adenylosuccinate <-> AMP + Fumarate | cytosol | 4.3.2.2 | poc:NCTC13071_00309 | -
6-N-(1,2-Dicarboxyethyl)Amp Amp-Lyase | SAICAR <-> AICAR + Fumarate | cytosol | 4.3.2.2 | poc:NCTC13071_00309 | -
10-Formyltetrahydrofolate:5'-phosphoribosyl-5-amino-4- | 10-Formyltetrahydrofolate + AICAR <-> FAICAR + Tetrahydrofolate | cytosol | 2.1.2.3 | poc:NCTC13071_02339 or alq:C7Y71_005445 | -
Phosphoribosylglycinamide Formyltransferase | 10-Formyltetrahydrofolate + GAR <-> H+ + Tetrahydrofolate + N-Formyl-GAR | cytosol | 2.1.2.2 | poc:NCTC13071_02193 | -
Phosphoribosylformylglycinamidine Synthase | H2O + ATP + L-Glutamine + N-Formyl-GAR -> ADP + Phosphate + L-Glutamate + H+ + 5'-Phosphoribosylformylglycinamidine | cytosol | 6.3.5.3 | poc:NCTC13071_02714 | -
Phosphoribosylformylglycinamidine Cyclo-Ligase | 5'-Phosphoribosylformylglycinamidine + ATP <-> AIR + ADP + Phosphate + H+ | cytosol | 6.3.3.1 | clt:CM240_2724 or poc:NCTC13071_01453 | -
1-(5-Phospho-D-ribosyl)-5-amino-4-imidazolecarboxylate carboxy-lyase | 5'-Phosphoribosyl-4-carboxy-5-aminoimidazole + H+ <-> CO2 + AIR | cytosol | 4.1.1.21 | - | -
IMP 1,2-hydrolase (decyclizing) | FAICAR -> H2O + IMP | cytosol | 2.1.2.3, 3.5.4.10 | poc:NCTC13071_02339 or alq:C7Y71_005445 | -
Adenylokinase | ATP + AMP + H+ <-> 2 ADP | cytosol | 2.7.4.3 | poc:NCTC13071_02334 | -
5'-Nucleotidase | H2O + AMP -> Adenosine + Phosphate | cytosol | 3.1.3.5 | poc:NCTC13071_00159 or fpla:A4U99_16375 or lan:Lacal_2144 or poc:NCTC13071_02344 or dun:FDZ78_08885 | -
ADENOSINE-KINASE-RXN | ATP + Adenosine -> ADP + AMP + H+ | cytosol | 2.7.1.20, 2.7.1.74 | poc:NCTC13071_02384 or poc:NCTC13071_02385 | -
Purine Nucleoside Phosphorylase | Phosphate + Adenosine <-> Adenine + Ribose 1-phosphate | cytosol | 2.4.2.1 | pfus:ADJ77_02900 | -
ADENPRIBOSYLTRAN-RXN | Adenine + PRPP -> PPi + AMP + H+ | cytosol | 2.4.2.7, 2.4.2.8 | poc:NCTC13071_00509 or poc:NCTC13071_02333 | -
Deoxyadenosine:orthophosphate ribosyltransferase | Adenine + deoxyribose-1-phosphate -> Phosphate + Deoxyadenosine | cytosol | 2.4.2.1 | pfus:ADJ77_02900 | -
ATP:deoxyadenosine 5'-phosphotransferase | ATP + Deoxyadenosine <-> ADP + H+ + dAMP | cytosol | 2.7.1.76 | poc:NCTC13071_02384 or poc:NCTC13071_02385 | -
Atp:Damp Phosphotransferase | dAMP + ATP + H+ <-> dADP + ADP | cytosol | 2.7.4.11, 2.7.4.3 | poc:NCTC13071_02334 | -
2'-Deoxyadenosine 5'-diphosphate:oxidized-thioredoxin | ADP + trdrd <-> H2O + dADP + trdox | cytosol | 1.17.4.1 | poc:NCTC13071_02247 | -
dATP:pyruvate 2-O-phosphotransferase | Phosphoenolpyruvate + H+ + dADP <-> Pyruvate + dATP | cytosol | 2.7.1.40 | poc:NCTC13071_01636 | -
GTP:pyruvate 2-O-phosphotransferase | GDP + Phosphoenolpyruvate + H+ <-> Pyruvate + GTP | cytosol | 2.7.1.40 | poc:NCTC13071_01636 | -
dATP:pyruvate O2-phosphotransferase | Phosphoenolpyruvate + H+ + dGDP <-> Pyruvate + dGTP | cytosol | 2.7.1.40 | poc:NCTC13071_01636 | -
2'-Deoxyguanosine 5'-triphosphate diphosphohydrolase | dGTP + H2O -> dGMP + PPi + 2 H+ | cytosol | 3.6.1.-, 3.6.1.19 | bfr:BF1048 or poc:NCTC13071_00775 | -
2'-Deoxyguanosine 5'-monophosphate phosphohydrolase | H2O + dGMP -> Deoxyguanosine + Phosphate | cytosol | 3.1.3.5 | poc:NCTC13071_00159 or fpla:A4U99_16375 or lan:Lacal_2144 or poc:NCTC13071_02344 or dun:FDZ78_08885 | -
dGTP triphosphohydrolase | H2O + dGTP <-> Deoxyguanosine + H+ + Triphosphate | cytosol | 3.1.5.1 | poc:NCTC13071_02577 | -
Dgmp Phosphotransferase | ATP + H+ + dGMP <-> ADP + dGDP | cytosol | 2.7.4.12, 2.7.4.8 | poc:NCTC13071_00805 | -
2'-Deoxyguanosine 5'-diphosphate:oxidized-thioredoxin | GDP + trdrd <-> dGDP + H2O + trdox | cytosol | 1.17.4.1 | poc:NCTC13071_02247 | -
2'-Deoxyadenosine 5'-Triphosphate:Oxydized-Thioredoxin 2'-Oxidoreductase | ATP + trdrd <-> dATP + H2O + trdox | cytosol | 1.17.4.2 | cace:CACET_c36640 | -
2'-Deoxyguanosine 5'-Triphosphate:Oxydized-Thioredoxin 2'-Oxidoreductase | GTP + trdrd <-> H2O + dGTP + trdox | cytosol | 1.17.4.2 | cace:CACET_c36640 | -
2'-Deoxyadenosine 5'-monophosphate phosphohydrolase | H2O + dAMP -> Deoxyadenosine + Phosphate | cytosol | 3.1.3.5 | poc:NCTC13071_00159 or fpla:A4U99_16375 or lan:Lacal_2144 or poc:NCTC13071_02344 or dun:FDZ78_08885 | -
Inosine:Phosphate Alpha-D-Ribosyltransferase | HYXN + Ribose 1-phosphate -> Phosphate + Inosine | cytosol | 2.4.2.1, 2.4.2.15 | pfus:ADJ77_02900 | -
Xanthosine:Orthophosphate Ribosyltransferase | XAN + Ribose 1-phosphate -> Phosphate + Xanthosine | cytosol | 2.4.2.-, 2.4.2.1 | pfus:ADJ77_02900 | -
Purine Nucleoside Phosphorylase | Guanine + Ribose 1-phosphate -> Phosphate + Guanosine | cytosol | 2.4.2.1, 2.4.2.15 | pfus:ADJ77_02900 | -
Diphosphate 5-Phospho-Alpha-D-Ribosyltransferase | PRPP + Guanine -> PPi + H+ + GMP | cytosol | 2.4.2.22, 2.4.2.7, 2.4.2.8 | poc:NCTC13071_00509 or poc:NCTC13071_02333 | -
1-(5'-Phosphoribosyl)-5-Amino-4-Imidazolecarboxamide:Pyrophosphate Phosphoribosyltransferase | 5-Amino-4-imidazolecarboxyamide + PRPP -> AICAR + PPi + H+ | cytosol | 2.4.2.7 | poc:NCTC13071_00509 | -
Glutamine Ribosylpyrophosphate 5-Phosphate Amidotransferase | H2O + L-Glutamine + PRPP -> 5-Phosphoribosylamine + PPi + L-Glutamate + H+ | cytosol | 2.4.2.14 | poc:NCTC13071_01780 | -
Phosphoribosylglycinamide Synthetase | ATP + Glycine + 5-Phosphoribosylamine -> ADP + Phosphate + H+ + GAR | cytosol | 6.3.4.13 | poc:NCTC13071_02065 | -
2',3'-Cyclic GMP 3'-nucleotidohydrolase | 2',3'-Cyclic GMP + H2O <-> Gp + H+ | cytosol | 3.1.4.16 | poc:NCTC13071_01716 or poc:NCTC13071_01418 | -
3'-nucleotidase (GMP) | H2O + Gp -> Phosphate + Guanosine | cytosol | 3.1.3.6 | poc:NCTC13071_01716 or poc:NCTC13071_01418 | -
2',3'-Cyclic AMP 3'-nucleotidohydrolase | 2',3'-Cyclic AMP + H2O <-> 3'-AMP + H+ | cytosol | 3.1.4.16 | poc:NCTC13071_01716 or poc:NCTC13071_01418 | -
3'-Adenosine monophosphate phosphohydrolase | H2O + 3'-AMP -> Phosphate + Adenosine | cytosol | 3.1.3.6 | poc:NCTC13071_01716 or poc:NCTC13071_01418 | -
Phosphoribosylaminoimidazole-Succinocarboxamide Synthetase | 5'-Phosphoribosyl-4-carboxy-5-aminoimidazole + ATP + L-Aspartate -> ADP + Phosphate + 2 H+ + SAICAR | cytosol | 6.3.2.6 | poc:NCTC13071_01450 | -
Gtp Diphosphokinase | ATP + GTP <-> Guanosine 5'-triphosphate,3'-diphosphate + AMP + 2 H+ | cytosol | 2.7.6.5 | poc:NCTC13071_01126 or poc:NCTC13071_00164 or tbe:Trebr_1833 | -
Guanosine-5'-Triphosphate,3'-Diphosphate Pyrophosphatase | H2O + Guanosine 5'-triphosphate,3'-diphosphate -> Phosphate + H+ + Guanosine 3',5'-bis(diphosphate) | cytosol | 3.6.1.11, 3.6.1.40 | tav:G4V39_10830 | -
Guanosine-3',5'-bis(diphosphate) 3'-pyrophosphohydrolase | Guanosine 3',5'-bis(diphosphate) + H2O -> PPi + GDP | cytosol | 3.1.7.2 | poc:NCTC13071_01126 or poc:NCTC13071_00164 | -
Hypoxanthine Phosphoribosyltransferase | HYXN + PRPP -> PPi + H+ + IMP | cytosol | 2.4.2.8 | poc:NCTC13071_02333 | -
Xmp:Pyrophosphate Phosphoribosyltransferase | XAN + PRPP -> PPi + H+ + XMP | cytosol | 2.4.2.22, 2.4.2.8 | poc:NCTC13071_02333 | -
Deoxyguanosine:orthophosphate ribosyltransferase | Guanine + deoxyribose-1-phosphate -> Phosphate + Deoxyguanosine | cytosol | 2.4.2.1, 2.4.2.4 | pfus:ADJ77_02900 | -
Deoxyinosine:orthophosphate ribosyltransferase | HYXN + deoxyribose-1-phosphate -> Deoxyinosine + Phosphate | cytosol | 2.4.2.1, 2.4.2.4 | pfus:ADJ77_02900 | -
APS:ATP adenylyltransferase | ATP + APS -> AppppA + Sulfate + H+ | cytosol | 2.7.7.53 | phh:AFB00_01140 | -
ADP:ATP adenylyltransferase | ATP + ADP -> Phosphate + H+ + AppppA | cytosol | 2.7.7.53 | phh:AFB00_01140 | -
Bis(5'-Adenosyl)-Triphosphatase | ApppA + H2O -> ADP + AMP + H+ | cytosol | 3.6.1.29 | kdi:Krodi_0287 | -
5-carboxyamino-1-(5-phospho-D-ribosyl)imidazole carboxymutase | 5'-Phosphoribosyl-4-carboxy-5-aminoimidazole -> 5-phosphoribosyl-5-carboxyaminoimidazole + H+ | cytosol | 5.4.99.18 | poc:NCTC13071_00572 | -

Subsystem: Purine metabolism